homocysteine and cysteine interconversion in an organism or community that the file does not name
Subsystem of filtered-Reactions.tbl (DriesClose/Validation-PaRMMoSaHN), a genome-scale metabolic model of an organism or community that the file does not name. It holds 20 reactions and 7 genes.

reaction | equation | compartment | EC | gene rule | PMID
rxn01735_c0: L-Cystine L-Cysteine-lyase (deaminating) | H2O + L-Cystine <=> Pyruvate + NH3 + Thiocysteine | cytosol | 4.4.1.1, 4.2.1.15 | HFBJIN_01355 or HFBJIN_01360 or HFBJIN_03310 or HFBJIN_03375 or HFBJIN_03410 or HFBJIN_04290 or HFBJIN_18215 | -
rxn03263_c0: Selenomethionine methanethiol-lyase (deaminating) | H2O + Selenomethionine <=> NH3 + 2-Oxobutyrate + Methaneselenol | cytosol | 4.4.1.11 | HFBJIN_01355 or HFBJIN_01360 or HFBJIN_03310 or HFBJIN_03375 or HFBJIN_03410 or HFBJIN_04290 or HFBJIN_18215 | -
rxn03374_c0: Selenocystathionine Lysteine-lyase (deaminating) | H2O + Selenocystathionine <=> NH3 + 2-Oxobutyrate + Selenocysteine | cytosol | 4.4.1.1, 4.2.1.15 | HFBJIN_01360 | -
rxn03382_c0: O-Acetylhomoserine succinate-lyase (adding cysteine) | Selenocysteine + O-Acetylhomoserine <=> H+ + Acetate + Selenocystathionine | cytosol | 2.5.1.48 | HFBJIN_01355 or HFBJIN_01360 or HFBJIN_03310 or HFBJIN_03375 or HFBJIN_03410 or HFBJIN_04290 or HFBJIN_18215 | -
rxn02302_c0: O-Acetyl-L-homoserine succinate-lyase (adding cysteine) | O-Acetyl-L-homoserine + L-Cysteine <=> H+ + Acetate + Cystathionine | cytosol | 2.5.1.48 | HFBJIN_01355 or HFBJIN_01360 or HFBJIN_03310 or HFBJIN_03375 or HFBJIN_03410 or HFBJIN_04290 or HFBJIN_18215 | -
rxn00742_c0: L-cystathionine cysteine-lyase (deaminating; 2-oxobutanoate-forming) | H2O + Cystathionine => NH3 + 2-Oxobutyrate + L-Cysteine | cytosol | 4.4.1.1, 4.2.1.15 | HFBJIN_01360 | -
rxn00566_c0: L-Cysteine hydrogen-sulfide-lyase (deaminating; pyruvate-forming) | H2O + L-Cysteine => H+ + Pyruvate + NH3 + H2S | cytosol | 4.4.1.1, 4.2.1.15 | HFBJIN_01355 or HFBJIN_01360 or HFBJIN_03310 or HFBJIN_03375 or HFBJIN_03410 or HFBJIN_04290 or HFBJIN_18215 | -
rxn05957_c0: O4-succinyl-L-homoserine:hydrogen sulfide S-(3-amino-3-carboxypropyl)transferase | H2S + O-Succinyl-L-homoserine <=> Homocysteine + Succinate | cytosol | 2.5.1.48 | HFBJIN_01355 or HFBJIN_01360 or HFBJIN_03310 or HFBJIN_03375 or HFBJIN_03410 or HFBJIN_04290 or HFBJIN_18215 | -
rxn01816_c0: O-Succinyl-L-homoserine succinate-lyase (adding cysteine) | H+ + Cystathionine + Succinate <=> L-Cysteine + O-Succinyl-L-homoserine | cytosol | 2.5.1.48 | HFBJIN_01355 or HFBJIN_01360 or HFBJIN_03310 or HFBJIN_03375 or HFBJIN_03410 or HFBJIN_04290 or HFBJIN_18215 | -
rxn15395_c0: O-Succinyl-L-homoserine succinate-lyase (adding cysteine) | L-Cysteine + O-Succinyl-L-homoserine <=> H+ + Succinate + (2R)-2-azaniumyl-4-{[(2R)-2-azaniumyl-2-carboxylatoethyl]sulfanyl}butanoate | cytosol | 2.5.1.48 | HFBJIN_01355 or HFBJIN_01360 or HFBJIN_03310 or HFBJIN_03375 or HFBJIN_03410 or HFBJIN_04290 or HFBJIN_18215 | -
rxn03383_c0: O4-succinyl-L-homoserine:L-selenocysteine Se-(3-amino-3-carboxypropyl)transferase | Selenocysteine + O-Succinylhomoserine <=> H+ + Succinate + Selenocystathionine | cytosol | 2.5.1.48 | HFBJIN_01355 or HFBJIN_01360 or HFBJIN_03310 or HFBJIN_03375 or HFBJIN_03410 or HFBJIN_04290 or HFBJIN_18215 | -
rxn03379_c0: Selenocystathionine L-homocysteine-lyase (deaminating) | H2O + Selenocystathionine => Pyruvate + NH3 + Selenohomocysteine | cytosol | 4.4.1.13, 4.4.1.6, 4.4.1.8 | HFBJIN_01355 or HFBJIN_03310 or HFBJIN_03375 or HFBJIN_03410 or HFBJIN_04290 or HFBJIN_18215 | -
rxn06820_c0: O-phosphorylhomoserine:selenocysteine Se-(3-amino-3-carboxypropyl)transferase | Selenocysteine + O-Phosphorylhomoserine <=> Phosphate + H+ + Selenocystathionine | cytosol | 2.5.1.48 | HFBJIN_01355 or HFBJIN_01360 or HFBJIN_03310 or HFBJIN_03375 or HFBJIN_03410 or HFBJIN_04290 or HFBJIN_18215 | -
rxn15166_c0: L-cystathionine L-homocysteine-lyase (deaminating; pyruvate-forming) | H2O + (2R)-2-azaniumyl-4-{[(2R)-2-azaniumyl-2-carboxylatoethyl]sulfanyl}butanoate => Pyruvate + NH3 + Homocysteine | cytosol | 4.4.1.13, 4.4.1.6, 4.4.1.8 | HFBJIN_01355 or HFBJIN_03310 or HFBJIN_03375 or HFBJIN_03410 or HFBJIN_04290 or HFBJIN_18215 | -
rxn09948_c0: O-succinylhomoserine lyase (methanethiol) | MTTL + O-Succinyl-L-homoserine => H+ + L-Methionine + Succinate | cytosol | 2.5.1.48 | HFBJIN_01355 or HFBJIN_01360 or HFBJIN_03310 or HFBJIN_03375 or HFBJIN_03410 or HFBJIN_04290 or HFBJIN_18215 | -
rxn00950_c0: Cystathionine L-homocysteine-lyase (deaminating) | H2O + Cystathionine => Pyruvate + NH3 + Homocysteine | cytosol | 4.4.1.13, 4.4.1.6, 4.4.1.8 | HFBJIN_01355 or HFBJIN_03310 or HFBJIN_03375 or HFBJIN_03410 or HFBJIN_04290 or HFBJIN_18215 | -
rxn15500_c0: O-phosphorylhomoserine:selenocysteine Se-(3-amino-3-carboxypropyl)transferase | O-Phospho-L-homoserine + Selenocysteine => Phosphate + Selenocystathionine | cytosol | 2.5.1.48 | HFBJIN_01355 or HFBJIN_01360 or HFBJIN_03310 or HFBJIN_03375 or HFBJIN_03410 or HFBJIN_04290 or HFBJIN_18215 | -
rxn06282_c0: S-Alkyl-L-cysteine alkylthiol-lyase (deaminating) | H2O + H+ + S-Alkyl-L-cysteine => Pyruvate + NH3 + Alkyl thiol | cytosol | 4.4.1.13, 4.4.1.6, 4.4.1.8 | HFBJIN_01355 or HFBJIN_03310 or HFBJIN_03375 or HFBJIN_03410 or HFBJIN_04290 or HFBJIN_18215 | -
rxn06404_c0: RS-CH2-CH(NH3+)COO- thiol-lyase (deaminating) | H2O + H+ + S-Aryl-L-cysteine => Pyruvate + NH3 + RSH | cytosol | 4.4.1.13, 4.4.1.6, 4.4.1.8 | HFBJIN_01355 or HFBJIN_03310 or HFBJIN_03375 or HFBJIN_03410 or HFBJIN_04290 or HFBJIN_18215 | -
rxn14167_c0: 2-Aminobut-2-enoate aminohydrolase (spontaneous) | H2O + 2-Aminobut-2-enoate => NH3 + 2-Oxobutyrate | cytosol | 4.4.1.2 | HFBJIN_01355 or HFBJIN_01360 or HFBJIN_03310 or HFBJIN_03375 or HFBJIN_03410 or HFBJIN_04290 or HFBJIN_18215 | -